1261071.4 (emmamglass/bacterialvaginosis_interactions): Nitrogen metabolism
Organism: Gardnerella vaginalis JCP8522
3 reactions and 5 genes.
The model file names no subsystems; reactions are grouped by the subsystem or pathway that their identifiers have in BiGG, VMH, KEGG or MetaCyc, so a group may be only a fragment of its pathway.
The model names genes by KEGG entries, such as mmob:F6R98_04795. These are probably homologs, not this organism's own genes.

reaction | equation | compartment | EC | gene rule | PMID
rxn06874_c: reduced ferredoxin:dinitrogen oxidoreductase (ATP-hydrolysing) | N2 + 16 H2O + 16 ATP + 8 Reducedferredoxin ⇌ H2 + 16 ADP + 16 Phosphate + 2 NH3 + 6 H+ + 8 Oxidizedferredoxin | cytosol | 1.18.6.1 | mmob:F6R98_04795 | -
rxn01016_c: ATP:carbamate phosphotransferase | Carbamate + ATP ⇌ ADP + Carbamoylphosphate | cytosol | 2.7.2.2 | gvg:HMPREF0421_20757 or haxi:HAALTHF_04080n or gvg:HMPREF0421_20758 | -
rxn14028_c: ammonium-hydroxide:NADP+ oxidoreductase | Nitrite + 3 NADH + 4 H+ → NH4OH + H2O + 3 NAD | cytosol | 1.7.1.4 | mah:MEALZ_2286 | -

Genes: mmob:F6R98_04795, gvg:HMPREF0421_20757, haxi:HAALTHF_04080n, gvg:HMPREF0421_20758, mah:MEALZ_2286